One subsystem of pairedModel_Abiotrophia_defectiva_ATCC_49176_Acidaminococcus_fermentans_DSM_20731 (dwelkie/iJB785-Matlab-2016-PNAS), a genome-scale metabolic model of Abiotrophia defectiva ATCC 49176: 4 reactions and 9 genes.

1. Thioredoxin reductase (EC 1.8.1.9)
   Abiotrophia_defectiva_ATCC_49176_h + Abiotrophia_defectiva_ATCC_49176_nadph + Abiotrophia_defectiva_ATCC_49176_trdox ⇌ Abiotrophia_defectiva_ATCC_49176_nadp + Abiotrophia_defectiva_ATCC_49176_trdrd  (cytosol)
   Genes: 592010.4.peg.2751 or 592010.4.peg.1798

2. Thioredoxin reductase (EC 1.8.1.9)
   Acidaminococcus_fermentans_DSM_20731_h + Acidaminococcus_fermentans_DSM_20731_nadph + Acidaminococcus_fermentans_DSM_20731_trdox ⇌ Acidaminococcus_fermentans_DSM_20731_nadp + Acidaminococcus_fermentans_DSM_20731_trdrd  (cytosol)
   Genes: g.2555.peg.1856 or g.2555.peg.393

3. Thiosulfate thiol sulfurtransferase
   Acidaminococcus_fermentans_DSM_20731_tsul + 2 Acidaminococcus_fermentans_DSM_20731_gthrd ⇌ Acidaminococcus_fermentans_DSM_20731_h2s + Acidaminococcus_fermentans_DSM_20731_so3 + Acidaminococcus_fermentans_DSM_20731_gthox  (cytosol)
   Genes: g.2555.peg.1027 or g.2555.peg.792

4. sulfite reductase (NADPH2)
   5 Acidaminococcus_fermentans_DSM_20731_h + 3 Acidaminococcus_fermentans_DSM_20731_nadph + Acidaminococcus_fermentans_DSM_20731_so3 → 3 Acidaminococcus_fermentans_DSM_20731_h2o + 3 Acidaminococcus_fermentans_DSM_20731_nadp + Acidaminococcus_fermentans_DSM_20731_h2s  (cytosol)
   Genes: 591001.3.peg.1891 and 591001.3.peg.1892 and 591001.3.peg.1893

Subsystem: Sulfur metabolism